# Thiamine metabolism - Dehalococcoides mccartyi BTF08
KEGG pathway dmc00730
Organism: Dehalococcoides mccartyi BTF08 (Prokaryotes > Bacteria > Chloroflexota > Dehalococcoides)
Projected from a reference pathway through KEGG orthologs, so not all of it need apply to this organism.
Class: Metabolism > Metabolism of cofactors and vitamins

Thiamine biosynthesis, archaea, AIR (+ NAD+) => TMP/TPP (module M00896, partly present)
1. Glycine + NAD+ => ADP-5-ethyl-4-methylthiazole-2-carboxylate. Reaction R12026. No gene is listed for this step.
2. ADP-5-ethyl-4-methylthiazole-2-carboxylate => 2-(2-Carboxy-4-methylthiazol-5-yl)ethyl phosphate. Reaction R10711. No gene is listed for this step.
3. New starting compound: Aminoimidazole ribotide => 4-Amino-2-methyl-5-(phosphooxymethyl)pyrimidine. Aminoimidazole ribotide + S-Adenosyl-L-methionine <=> 4-Amino-2-methyl-5-(phosphooxymethyl)pyrimidine + 5'-Deoxyadenosine + L-Methionine + Formate + CO (R03472, EC 4.1.99.17). Catalysed by phosphomethylpyrimidine synthase: btf_697.
4. 4-Amino-2-methyl-5-(phosphooxymethyl)pyrimidine => 4-Amino-5-hydroxymethyl-2-methylpyrimidine diphosphate. Reaction R04509. No gene is listed for this step.
5. 4-Amino-5-hydroxymethyl-2-methylpyrimidine diphosphate + 2-(2-Carboxy-4-methylthiazol-5-yl)ethyl phosphate => Thiamin monophosphate. 4-Amino-5-hydroxymethyl-2-methylpyrimidine diphosphate + 2-(2-Carboxy-4-methylthiazol-5-yl)ethyl phosphate <=> Thiamin monophosphate + Diphosphate + CO2 (R10712, EC 2.5.1.3). Catalysed by thiamine-phosphate pyrophosphorylase: thiE (btf_705).
6. Thiamin monophosphate => Thiamin diphosphate. ATP + Thiamin monophosphate <=> ADP + Thiamin diphosphate (R00617, EC 2.7.4.16). Catalysed by thiamine-monophosphate kinase: thiL (btf_363).

Further reactions
- 4-Amino-5-hydroxymethyl-2-methylpyrimidine diphosphate + 4-Methyl-5-(2-phosphooxyethyl)thiazole => Thiamin monophosphate. 4-Amino-5-hydroxymethyl-2-methylpyrimidine diphosphate + 4-Methyl-5-(2-phosphooxyethyl)thiazole <=> Diphosphate + Thiamin monophosphate (R03223, EC 2.5.1.3). Catalysed by thiamine-phosphate pyrophosphorylase: thiE.
- Thiamin diphosphate => Thiamin triphosphate. Thiamin diphosphate + ADP <=> Thiamin triphosphate + AMP (R11319, EC 2.7.4.3). Catalysed by adenylate kinase: adk (btf_459).
- D-Glyceraldehyde 3-phosphate + Pyruvate => 1-Deoxy-D-xylulose 5-phosphate. Pyruvate + D-Glyceraldehyde 3-phosphate <=> 1-Deoxy-D-xylulose 5-phosphate + CO2 (R05636, EC 2.2.1.7). Catalysed by 1-deoxy-D-xylulose-5-phosphate synthase: dxs (btf_667).
